Reactions with no subsystem in Fusicatenibacter saccharivorans (metagenomic species pangenome msp_0154) (part 1 of 3)
Subsystem of Gut microbiome atlas model msp_0154, a genome-scale metabolic model of Fusicatenibacter saccharivorans (metagenomic species pangenome msp_0154). It holds 493 reactions.

reaction | equation | compartment | EC | gene rule | PMID
Raffinose:raffinose alpha-D-galactosyltransferase | 2 Melitose <=> Sucrose + 1F-alpha-D-Galactosylraffinose | cytosol | 2.4.1.166 | - | -
Triphosphate phosphohydrolase | Phosphate + PPi => H2O + Triphosphate | cytosol | 3.6.1.25, 3.6.1.1 | - | -
ATP:polyphosphate phosphotransferase | ADP + H+ + Triphosphate => ATP + PPi | cytosol | 2.7.4.1 | - | -
adenylate kinase (Inorganic triphosphate) | AMP + H+ + Triphosphate <=> ADP + PPi | cytosol | 2.7.4.3 | - | -
Adenosine 3',5'-bisphosphate 3'(2')-phosphohydrolase | H2O + Adenosine 3-5-bisphosphate => Phosphate + AMP + H+ | cytosol | 3.1.3.7 | - | -
S-Adenosyl-L-homocysteine aminohydrolase | NH3 + S-Inosyl-L-homocysteine => H2O + S-Adenosyl-homocysteine + H+ | cytosol | 3.5.4.28 | - | -
S-Adenosyl-L-methionine:uroporphyrin-III C-methyltransferase | 2 S-Adenosyl-L-methionine + 2 H+ + Uroporphyrin III <=> 2 S-Adenosyl-homocysteine + Sirohydrochlorin | cytosol | 2.1.1.107 | - | -
S-adenosyl-L-methionine:cobalt-factor-II C20-methyltransferase | S-Adenosyl-L-methionine + Cobalt-precorrin 2 <=> S-Adenosyl-homocysteine + H+ + Cobalt-precorrin 3 | cytosol | 2.1.1.151 | - | -
uroporphyrinogen methyltransferase | 2 S-Adenosyl-L-methionine + UroporphyrinogenIII <=> 2 S-Adenosyl-homocysteine + 4 H+ + Sirohydrochlorin | cytosol | 2.1.1.107 | - | -
sirohydrochlorin ferrochelatase | Fe2+ + Sirohydrochlorin <=> 2 H+ + Siroheme | cytosol | - | - | -
Biomass_Bacteria | 54.613 H2O + 59.98 ATP + 0.001787 NAD + 4.5e-05 NADH + 0.000335 NADPH + 0.000112 NADP + 0.000168 CoA + 0.01128 NH3 + 0.000223 FAD + 0.000223 Pyridoxal phosphate + 0.000223 S-Adenosyl-L-methionine + 0.000279 Acetyl-CoA + 0.2557 L-Glutamate + 0.000223 Heme + 0.003008 Mn2+ + 0.5953 Glycine + 0.003008 Zn2+ + 0.4991 L-Alanine + 0.2091 GTP + 0.3334 L-Lysine + 0.2342 L-Aspartate + 0.000223 GSH + 0.00376 Sulfate + 0.2874 L-Arginine + 0.1298 CTP + 0.2557 L-Glutamine + 0.2097 L-Serine + 0.000223 TPP + 0.003008 Cu2+ + 0.1493 L-Methionine + 0.1401 UTP + 0.004512 Ca2+ + 0.05523 L-Tryptophan + 0.18 L-Phenylalanine + 0.134 L-Tyrosine + 3.1e-05 Malonyl-CoA + 9.8e-05 Succinyl-CoA + 0.08899 L-Cysteine + 0.000223 Tetrahydrofolate + 0.004512 Cl- + 0.4378 L-Leucine + 0.02481 dATP + 0.03327 Putrescine + 0.0921 L-Histidine + 0.000223 5-10-Methylenetetrahydrofolate + 0.2148 L-Proline + 0.2342 L-Asparagine + 0.003008 Co2+ + 0.4119 L-Valine + 0.2465 L-Threonine + 0.000223 10-Formyltetrahydrofolate + 0.000223 Chorismate + 0.000223 Riboflavin + 0.02561 dGTP + 0.007519 Mg + 0.006744 Spermidine + 0.2823 L-Isoleucine + 0.000223 5-Methyltetrahydrofolate + 0.02561 dCTP + 0.02481 TTP + 0.000223 Siroheme + 5.5e-05 Bactoprenyl diphosphate + 0.006767 Fe2+ + 0.006767 fe3 + 0.001345 two linked disacharide tripeptide murein units (uncrosslinked, middle of chain) + 0.000605 two disacharide linked murein units, tripeptide crosslinked tetrapeptide (A2pm->D-ala) (middle of chain) + 0.005381 two linked disacharide tetrapeptide murein units (uncrosslinked, middle of chain) + 0.005448 two disacharide linked murein units, tetrapeptide corsslinked tetrapeptide (A2pm->D-ala) (middle of chain) + 0.000673 three disacharide linked murein units (tetrapeptide crosslinked tetrapeptide (A2pm->D-ala) & tetrapeptide corsslinked tetrapeptide (A2pm->D-ala)) (middle of chain) => 59.81 ADP + 58.8062 Phosphate + 0.7498 PPi + 59.81 H+ + Biomass | cytosol | - | - | -
D-Mannitol-1-phosphate:NAD+ 5-oxidoreductase | NAD + D-mannitol-1-phosphate <=> NADH + H+ + D-fructose-6-phosphate | cytosol | 1.1.1.17 | - | -
Pyrophosphate:D-fructose-6-phosphate 1-phosphotransferase | PPi + D-fructose-6-phosphate => Phosphate + H+ + D-fructose-1,6-bisphosphate | cytosol | 2.7.1.90 | - | -
CTP:D-fructose-6-phosphate 1-phosphotransferase | CTP + D-fructose-6-phosphate => CDP + D-fructose-1,6-bisphosphate | cytosol | 2.7.1.11 | - | -
CTP:pyruvate O2-phosphotransferase | Phosphoenolpyruvate + CDP => Pyruvate + CTP | cytosol | 2.7.1.40 | - | -
Cystathionine L-homocysteine-lyase (deaminating) | H2O + Cystathionine <=> NH3 + Pyruvate + Homocysteine | cytosol | 4.4.1.8 | - | -
2-Acetolactate pyruvate-lyase (carboxylating) | TPP + ALCTT <=> Pyruvate + 2-Hydroxyethyl-ThPP | cytosol | 2.2.1.6 | - | -
rxn05938 | CoA + Pyruvate + Oxidizedferredoxin => CO2 + Acetyl-CoA + H+ + Reducedferredoxin | cytosol | 1.2.7.1 | - | -
Acetyl-CoA:citrate CoA-transferase | Acetyl-CoA + Citrate <=> Acetate + (3S)-Citryl-CoA | cytosol | 2.8.3.10 | - | -
O-Acetylhomoserine succinate-lyase (adding cysteine) | Selenocysteine + O-Acetylhomoserine <=> Acetate + H+ + Selenocystathionine | cytosol | 2.5.1.48 | - | -
Acetate:citrate-(pro-3S)-lyase(thiol-form) ligase (AMP-forming) | ATP + Acetate + H+ + Citrate (pro-3S)-lyase (thiol form) <=> PPi + AMP + Citrate (pro-3S)-lyase (acetyl form) | cytosol | 6.2.1.22 | - | -
Selenocystathionine Lysteine-lyase (deaminating) | H2O + Selenocystathionine <=> NH3 + 2-Oxobutyrate + Selenocysteine | cytosol | 4.4.1.1 | - | -
(S)-2-Aceto-2-hydroxybutanoate pyruvate-lyase (carboxylating) | 2-Oxobutyrate + 2-Hydroxyethyl-ThPP => TPP + 2-Aceto-2-hydroxybutanoate | cytosol | 2.2.1.6 | - | -
D-xylulose-5-phosphate:thiamin diphosphate | TPP + D-Xylulose5-phosphate <=> Glyceraldehyde3-phosphate + 2-(1,2-Dihydroxyethyl)-TPP | cytosol | 2.2.1.1, 2.2.1.3 | - | -
Hypothetical enzyme | H2O + Pyruvate + Glyceraldehyde3-phosphate => Phosphate + CO2 + 1-Deoxy-D-xylulose | cytosol | - | - | -
thiazole synthesis from xylulose | L-Tyrosine + L-Cysteine + 1-Deoxy-D-xylulose => H2O + CO2 + NH3 + Pyruvate + 2 H+ + 4-Methyl-5--2-hydroxyethyl-thiazole + 4-Hydroxy-benzylalcohol | cytosol | - | - | -
Phosphoenolpyruvate:protein-L-histidine N-pros-phosphotransferase | Pyruvate + H+ + Protein N-pros-phosphohistidine => Phosphoenolpyruvate + Protein histidine | cytosol | 2.7.3.9 | - | -
UTP:pyruvate O2-phosphotransferase | UDP + Phosphoenolpyruvate => Pyruvate + UTP | cytosol | 2.7.1.40 | - | -
PDH2 | CoA + Pyruvate + FMN + H+ => CO2 + Acetyl-CoA + FMNH2 | cytosol | 1.2.7.1 | - | -
Acetyl-CoA:maltose O-acetyltransferase | Acetyl-CoA + Maltose => CoA + Acetyl-maltose | cytosol | 2.3.1.79 | - | -
dTDP-4-acetamido-4,6-dideoxy-D-glucose:2-oxoglutarate | CoA + 2-Oxoglutarate + H+ + dTDP-4-acetamido-4,6-dideoxy-D-glucose <=> Acetyl-CoA + L-Glutamate + dTDP-4-oxo-6-deoxy-D-glucose | cytosol | 2.6.1.33 | - | -
Acetyl-CoA:chloramphenicol O3-acetyltransferase | Acetyl-CoA + Chloramphenicol => CoA + Chloramphenicol 3-acetate | cytosol | 2.3.1.28 | - | -
Acyl-CoA:beta-D-galactoside 6-acetyltransferase | Acetyl-CoA + beta-D-Galactoside => CoA + 6-Acetyl-beta-D-galactoside | cytosol | 2.3.1.18 | - | -
Acetyl-CoA:carbon-dioxide ligase (ADP-forming) | Acetyl-CoA + Carboxybiotin-carboxyl-carrier protein => Malonyl-CoA + Holo-[carboxylase] | cytosol | 6.4.1.2 | - | -
biotin-carboxyl-carrier-protein:carbon-dioxide ligase (ADP-forming) | ATP + H2CO3 + Holo-[carboxylase] <=> ADP + Phosphate + H+ + Carboxybiotin-carboxyl-carrier protein | cytosol | 6.3.4.14 | - | -
D-glucose O-acetyltransferase | Acetyl-CoA + D-Glucose => CoA + 6-Acetyl-D-glucose | cytosol | 2.3.1.79 | - | -
Enoyl-CoA hydratase/aldolase | H2O + 4-Coumaroyl-CoA <=> Acetyl-CoA + p-Hydroxybenzaldehyde | cytosol | - | - | -
4-hydroxybenzoyl-CoA formation | H2O + NAD + CoA + 4-Coumaroyl-CoA <=> NADH + Acetyl-CoA + H+ + 4-hydroxybenoyl-CoA | cytosol | - | - | -
acetyl-CoA:phosphinothricin N-acetyltransferase | Acetyl-CoA + Phosphinothricin <=> CoA + N-Acetylphinothricin | cytosol | 2.3.1.183 | - | -
4-hydroxybenzoate formation | H2O + 4-hydroxybenoyl-CoA <=> CoA + H+ + 4-Hydroxybenzoate | cytosol | - | - | -
4-hydroxy-benzyl-alcohol dehydrogenase | NAD + 4-Hydroxy-benzylalcohol <=> NADH + H+ + p-Hydroxybenzaldehyde | cytosol | - | - | -
10-Formyltetrahydrofolate:L-glutamate ligase (ADP-forming) | ATP + L-Glutamate + 10-Formyltetrahydrofolate => ADP + Phosphate + H+ + 10-Formyl-THF-L-glutamate | cytosol | 6.3.2.12, 6.3.2.17 | - | -
10-Formyltetrahydrofolyl L-glutamate:L-glutamate gamma-ligase | ATP + L-Glutamate + 10-Formyl-THF-L-glutamate => ADP + Phosphate + H+ + 10-Formyl-THF-polyglutamate | cytosol | 6.3.2.17 | - | -
4-Hydroxy-L-glutamate:2-oxoglutarate aminotransferase | 2-Oxoglutarate + 4-Hydroxy-L-glutamate <=> L-Glutamate + 4-Hydroxy-2-oxoglutarate | cytosol | 2.6.1.23, 2.6.1.1 | - | -
L-Glutamate:ferredoxin oxidoreductase (transaminating) | 2 L-Glutamate + Oxidizedferredoxin <=> 2-Oxoglutarate + L-Glutamine + 2 H+ + Reducedferredoxin | cytosol | 1.4.7.1 | - | -
Oxalosuccinate:NADP+ oxidoreductase (decarboxylating) | NADPH + CO2 + 2-Oxoglutarate => NADP + 2 H+ + Oxalosuccinate | cytosol | 1.1.1.42 | - | -
glutamate synthase (F420) | 2-Oxoglutarate + L-Glutamine + coenzyme ferredoxin 420-2 (reduced) <=> 2 L-Glutamate + coenzyme ferredoxin 420-2 (oxidized) | cytosol | - | - | -
isopentenyl diphosphate isomerase (type3) | NADPH + H+ + Isopentenyldiphosphate + coenzyme ferredoxin 420-2 (oxidized) <=> NADP + DMAPP + coenzyme ferredoxin 420-2 (reduced) | cytosol | - | - | -
rxn11732 | NADH + 2-Oxoglutarate + H+ => NAD + 2-Hydroxyglutarate | cytosol | 1.1.1.95 | - | -
Ferredoxin:NADP+ oxidoreductase | NADP + H+ + Reducedferredoxin <=> NADPH + Oxidizedferredoxin | cytosol | 1.18.1.2 | - | -
Reduced ferredoxin:H+ oxidoreductase | 2 Oxidizedferredoxin + H2 => 2 H+ + 2 Reducedferredoxin | cytosol | 1.12.7.2 | - | -
2-oxobutanoate:ferredoxin 2-oxidoreductase (CoA-propionylating) | CoA + 2-Oxobutyrate + Oxidizedferredoxin <=> CO2 + H+ + Propionyl-CoA + Reducedferredoxin | cytosol | 1.2.7.1, 1.2.7.2 | - | -
3-(indol-3-yl)pyruvate:ferredoxin oxidoreductase | CO2 + H+ + S-2-(Indol-3-yl)acetyl-CoA + Reducedferredoxin => CoA + Indolepyruvate + Oxidizedferredoxin | cytosol | 1.2.7.8 | - | -
TMDSf | 5-10-Methylenetetrahydrofolate + dUMP + FMNH2 <=> FMN + Tetrahydrofolate + dTMP | cytosol | 2.1.1.45 | - | -
5,6,7,8-Tetrahydrofolate:NAD+ oxidoreductase | NAD + Tetrahydrofolate => NADH + 3 H+ + Folate | cytosol | 1.5.1.3 | - | -
5,6,7,8-Tetrahydrofolate:NADP+ oxidoreductase | NADP + Tetrahydrofolate => NADPH + 3 H+ + Folate | cytosol | 1.5.1.3 | - | -
4-oxalcitromalate aldolase | 4-oxalcitromalate <=> Pyruvate + Oxaloacetate | cytosol | 4.1.3.17 | - | -
rxn90004 | Pyruvate + dCTP <=> Phosphoenolpyruvate + dCDP | cytosol | 2.7.1.40 | - | -
ITP:pyruvate O2-phosphotransferase | Phosphoenolpyruvate + IDP => Pyruvate + ITP | cytosol | 2.7.1.40 | - | -
rxn90005 | Pyruvate + TTP <=> Phosphoenolpyruvate + dTDP | cytosol | 2.7.1.40 | - | -
ITP:D-fructose-6-phosphate 1-phosphotransferase | ITP + D-fructose-6-phosphate => IDP + D-fructose-1,6-bisphosphate | cytosol | 2.7.1.11 | - | -
adentylate kinase (ITP) | AMP + ITP <=> ADP + IDP | cytosol | 2.7.4.3 | - | -
ITP:Sedoheptulose 7-phosphate 1-phosphotransferase | ITP + Sedoheptulose7-phosphate => IDP + Sedoheptulose 1,7-bisphosphate | cytosol | 2.7.1.11 | - | -
UTP:D-fructose-6-phosphate 1-phosphotransferase | UTP + D-fructose-6-phosphate => UDP + D-fructose-1,6-bisphosphate | cytosol | 2.7.1.11 | - | -
UTP:Sedoheptulose 7-phosphate 1-phosphotransferase | UTP + Sedoheptulose7-phosphate => UDP + Sedoheptulose 1,7-bisphosphate | cytosol | 2.7.1.11 | - | -
UDP-N-acetylglucosamine diphosphorylase | UTP + N-Acetyl-D-glucosamine1-phosphate <=> PPi + UDP-N-acetyl-D-galactosamine | cytosol | 2.7.7.23 | - | -
D-Sedoheptulose-7-phosphate:thiamin diphosphate | TPP + Sedoheptulose7-phosphate <=> ribose-5-phosphate + 2-(1,2-Dihydroxyethyl)-TPP | cytosol | 2.2.1.1 | - | -
CTP:Sedoheptulose 7-phosphate 1-phosphotransferase | CTP + Sedoheptulose7-phosphate => CDP + Sedoheptulose 1,7-bisphosphate | cytosol | 2.7.1.11 | - | -
CTP:N-acylneuraminate cytidylyltransferase | CTP + N-Acylneuraminate => PPi + CMP-N-acylneuraminate | cytosol | 2.7.7.43 | - | -
CDP-diacylglycerol synthetase (n-C12:0) | CTP + 1,2-didodecanoyl-sn-glycerol 3-phosphate <=> PPi + CDP-1,2-didodecanoylglycerol | cytosol | 2.7.7.41 | - | -
Phosphatidylglycerol synthase (n-C12:0) | Glycerol-3-phosphate + CDP-1,2-didodecanoylglycerol <=> CMP + Phosphatidylglycerophosphate didodecanoyl | cytosol | 2.7.8.5 | - | -
Phosphatidylserine syntase (n-C12:0) | L-Serine + CDP-1,2-didodecanoylglycerol => CMP + H+ + phosphatidylserine didodecanoyl | cytosol | 2.7.8.8 | - | -
Phosphatidylserine decarboxylase (n-C12:0) | 2 H+ + phosphatidylserine didodecanoyl <=> CO2 + phosphatidylethanolamine didodecanoyl | cytosol | 4.1.1.65 | - | -
CDP-diacylglycerol synthetase (n-C14:0) | CTP + 1,2-ditetradecanoyl-sn-glycerol 3-phosphate <=> PPi + CDP-1,2-ditetradecanoylglycerol | cytosol | 2.7.7.41 | - | -
Phosphatidylglycerol synthase (n-C14:0) | Glycerol-3-phosphate + CDP-1,2-ditetradecanoylglycerol <=> CMP + Phosphatidylglycerophosphate ditetradecanoyl | cytosol | 2.7.8.5 | - | -
Phosphatidylserine syntase (n-C14:0) | L-Serine + CDP-1,2-ditetradecanoylglycerol => CMP + H+ + phosphatidylserine ditetradecanoyl | cytosol | 2.7.8.8 | - | -
Phosphatidylserine decarboxylase (n-C14:0) | 2 H+ + phosphatidylserine ditetradecanoyl <=> CO2 + phosphatidylethanolamine ditetradecanoyl | cytosol | 4.1.1.65 | - | -
CDP-diacylglycerol synthetase (n-C14:1) | CTP + 1,2-ditetradec-7-enoyl-sn-glycerol 3-phosphate <=> PPi + CDP-1,2-ditetradec-7-enoylglycerol | cytosol | 2.7.7.41 | - | -
Phosphatidylglycerol synthase (n-C14:1) | Glycerol-3-phosphate + CDP-1,2-ditetradec-7-enoylglycerol <=> CMP + Phosphatidylglycerophosphate ditetradec-7-enoyl | cytosol | 2.7.8.5 | - | -
Phosphatidylserine syntase (n-C14:1) | L-Serine + CDP-1,2-ditetradec-7-enoylglycerol => CMP + H+ + phosphatidylserine ditetradec-7-enoyl | cytosol | 2.7.8.8 | - | -
Phosphatidylserine decarboxylase (n-C14:1) | 2 H+ + phosphatidylserine ditetradec-7-enoyl <=> CO2 + phosphatidylethanolamine ditetradec-7-enoyl | cytosol | 4.1.1.65 | - | -
CDP-diacylglycerol synthetase (n-C16:0) | CTP + 1,2-dihexadecanoyl-sn-glycerol 3-phosphate <=> PPi + CDP-1,2-dihexadecanoylglycerol | cytosol | 2.7.7.41 | - | -
Phosphatidylglycerol synthase (n-C16:0) | Glycerol-3-phosphate + CDP-1,2-dihexadecanoylglycerol => CMP + Phosphatidylglycerophosphate dihexadecanoyl | cytosol | 2.7.8.5 | - | -
Phosphatidylserine syntase (n-C16:0) | L-Serine + CDP-1,2-dihexadecanoylglycerol => CMP + H+ + phosphatidylserine dihexadecanoyl | cytosol | 2.7.8.8 | - | -
Phosphatidylserine decarboxylase (n-C16:0) | 2 H+ + phosphatidylserine dihexadecanoyl <=> CO2 + phosphatidylethanolamine dihexadecanoyl | cytosol | 4.1.1.65 | - | -
CDP-diacylglycerol synthetase (n-C16:1) | CTP + 1,2-dihexadec-9-enoyl-sn-glycerol 3-phosphate <=> PPi + CDP-1,2-dihexadec-9-enoylglycerol | cytosol | 2.7.7.41 | - | -
Phosphatidylglycerol synthase (n-C16:1) | Glycerol-3-phosphate + CDP-1,2-dihexadec-9-enoylglycerol <=> CMP + Phosphatidylglycerophosphate dihexadec-9-enoyl | cytosol | 2.7.8.5 | - | -
Phosphatidylserine syntase (n-C16:1) | L-Serine + CDP-1,2-dihexadec-9-enoylglycerol => CMP + H+ + phosphatidylserine dihexadec-9-enoyl | cytosol | 2.7.8.8 | - | -
Phosphatidylserine decarboxylase (n-C16:1) | 2 H+ + phosphatidylserine dihexadec-9-enoyl <=> CO2 + phosphatidylethanolamine dihexadec-9enoyl | cytosol | 4.1.1.65 | - | -
CDP-diacylglycerol synthetase (n-C18:0) | CTP + 1,2-dioctadecanoyl-sn-glycerol 3-phosphate <=> PPi + CDP-1,2-dioctadecanoylglycerol | cytosol | 2.7.7.41 | - | -
Phosphatidylglycerol synthase (n-C18:0) | Glycerol-3-phosphate + CDP-1,2-dioctadecanoylglycerol <=> CMP + Phosphatidylglycerophosphate dioctadecanoyl | cytosol | 2.7.8.5 | - | -
Phosphatidylserine syntase (n-C18:0) | L-Serine + CDP-1,2-dioctadecanoylglycerol => CMP + H+ + phosphatidylserine dioctadecanoyl | cytosol | 2.7.8.8 | - | -
Phosphatidylserine decarboxylase (n-C18:0) | 2 H+ + phosphatidylserine dioctadecanoyl <=> CO2 + phosphatidylethanolamine dioctadecanoyl | cytosol | 4.1.1.65 | - | -
CDP-diacylglycerol synthetase (n-C18:1) | CTP + 1,2-dioctadec-11-enoyl-sn-glycerol 3-phosphate <=> PPi + CDP-1,2-dioctadec-11-enoylglycerol | cytosol | 2.7.7.41 | - | -
Phosphatidylglycerol synthase (n-C18:1) | Glycerol-3-phosphate + CDP-1,2-dioctadec-11-enoylglycerol <=> CMP + Phosphatidylglycerophosphate dioctadec-11-enoyl | cytosol | 2.7.8.5 | - | -
Phosphatidylserine syntase (n-C18:1) | L-Serine + CDP-1,2-dioctadec-11-enoylglycerol => CMP + H+ + phosphatidylserine dioctadec-11-enoyl | cytosol | 2.7.8.8 | - | -
Phosphatidylserine decarboxylase (n-C18:1) | 2 H+ + phosphatidylserine dioctadec-11-enoyl <=> CO2 + phosphatidylethanolamine dioctadec-11-enoyl | cytosol | 4.1.1.65 | - | -
ribonucleoside-triphosphate reductase (CTP) (flavodoxin) | CTP + flavodoxin (reduced) <=> H2O + dCTP + flavodoxin (oxidized) | cytosol | - | - | -
flavodoxin reductase (NADPH) | NADPH + H+ + flavodoxin (oxidized) <=> NADP + flavodoxin (reduced) | cytosol | 1.18.1.2 | - | -
ribonucleoside-triphosphate reductase (ATP) (flavodoxin) | ATP + flavodoxin (reduced) <=> H2O + dATP + flavodoxin (oxidized) | cytosol | - | - | -
rxn90003 | H+ + dATP + 3-Phosphoglycerate <=> dADP + 1,3-Bisphospho-D-glycerate | cytosol | 2.7.2.3 | - | -
3-Phospho-D-glyceroyl phosphate phosphohydrolase | H2O + 1,3-Bisphospho-D-glycerate => Phosphate + 2 H+ + 3-Phosphoglycerate | cytosol | 3.6.1.7 | - | -
rxn90002 | H+ + 3-Phosphoglycerate + dGTP <=> 1,3-Bisphospho-D-glycerate + dGDP | cytosol | 2.7.2.3 | - | -
phosphopantothenate-cysteine ligase | CTP + L-Cysteine + 4-phosphopantothenate => Phosphate + H+ + CDP + (R)-4'-Phosphopantothenoyl-L-cysteine | cytosol | 6.3.2.5 | - | -
isoheptadecanoyl-phosphatidate cytidylyltransferase | CTP + 1,2-diisoheptadecanoyl-sn-glycerol 3-phosphate <=> PPi + CDP-1,2-diisoheptadecanoylglycerol | cytosol | 2.7.7.41 | - | -
isoheptadecanoyl-CDPdiacylglycerol-serine O-phosphatidyltransferase | L-Serine + CDP-1,2-diisoheptadecanoylglycerol => CMP + H+ + Diisoheptadecanoylphosphatidylserine | cytosol | 2.7.8.8 | - | -
isoheptadecanoyl-CDPdiacylglycerol:sn-glycerol-3-phosphate 3-phosphatidyltransferase | Glycerol-3-phosphate + CDP-1,2-diisoheptadecanoylglycerol => CMP + Diisoheptadecanoylphosphatidylglycerophosphate | cytosol | 2.7.8.5 | - | -
anteisoheptadecanoyl-phosphatidate cytidylyltransferase | CTP + 1,2-dianteisoheptadecanoyl-sn-glycerol 3-phosphate <=> PPi + CDP-1,2-dianteisoheptadecanoylglycerol | cytosol | 2.7.7.41 | - | -
anteisoheptadecanoyl-CDPdiacylglycerol-serine O-phosphatidyltransferase | L-Serine + CDP-1,2-dianteisoheptadecanoylglycerol => CMP + H+ + Dianteisoheptadecanoylphosphatidylserine | cytosol | 2.7.8.8 | - | -
anteisoheptadecanoyl-CDPdiacylglycerol:sn-glycerol-3-phosphate 3-phosphatidyltransferase | Glycerol-3-phosphate + CDP-1,2-dianteisoheptadecanoylglycerol => CMP + Dianteisoheptadecanoylphosphatidylglycerophosphate | cytosol | 2.7.8.5 | - | -
isotetradecanoyl-phosphatidate cytidylyltransferase | CTP + 1,2-diisotetradecanoyl-sn-glycerol 3-phosphate <=> PPi + CDP-1,2-diisotetradecanoylglycerol | cytosol | 2.7.7.41 | - | -
isotetradecanoyl-CDPdiacylglycerol-serine O-phosphatidyltransferase | L-Serine + CDP-1,2-diisotetradecanoylglycerol => CMP + H+ + Diisotetradecanoylphosphatidylserine | cytosol | 2.7.8.8 | - | -
isotetradecanoyl-CDPdiacylglycerol:sn-glycerol-3-phosphate 3-phosphatidyltransferase | Glycerol-3-phosphate + CDP-1,2-diisotetradecanoylglycerol => CMP + Diisotetradecanoylphosphatidylglycerophosphate | cytosol | 2.7.8.5 | - | -
isopentadecanoyl-phosphatidate cytidylyltransferase | CTP + 1,2-diisopentadecanoyl-sn-glycerol 3-phosphate <=> PPi + CDP-1,2-diisopentadecanoylglycerol | cytosol | 2.7.7.41 | - | -
isopentadecanoyl-CDPdiacylglycerol-serine O-phosphatidyltransferase | L-Serine + CDP-1,2-diisopentadecanoylglycerol => CMP + H+ + Diisopentadecanoylphosphatidylserine | cytosol | 2.7.8.8 | - | -
isopentadecanoyl-CDPdiacylglycerol:sn-glycerol-3-phosphate 3-phosphatidyltransferase | Glycerol-3-phosphate + CDP-1,2-diisopentadecanoylglycerol => CMP + Diisopentadecanoylphosphatidylglycerophosphate | cytosol | 2.7.8.5 | - | -
anteisopentadecanoyl-phosphatidate cytidylyltransferase | CTP + 1,2-dianteisopentadecanoyl-sn-glycerol 3-phosphate <=> PPi + CDP-1,2-dianteisopentadecanoylglycerol | cytosol | 2.7.7.41 | - | -
anteisopentadecanoyl-CDPdiacylglycerol-serine O-phosphatidyltransferase | L-Serine + CDP-1,2-dianteisopentadecanoylglycerol => CMP + H+ + Dianteisopentadecanoylphosphatidylserine | cytosol | 2.7.8.8 | - | -
anteisopentadecanoyl-CDPdiacylglycerol:sn-glycerol-3-phosphate 3-phosphatidyltransferase | Glycerol-3-phosphate + CDP-1,2-dianteisopentadecanoylglycerol => CMP + Dianteisopentadecanoylphosphatidylglycerophosphate | cytosol | 2.7.8.5 | - | -
isohexadecanoyl-phosphatidate cytidylyltransferase | CTP + 1,2-diisohexadecanoyl-sn-glycerol 3-phosphate <=> PPi + CDP-1,2-diisohexadecanoylglycerol | cytosol | 2.7.7.41 | - | -
isohexadecanoyl-CDPdiacylglycerol-serine O-phosphatidyltransferase | L-Serine + CDP-1,2-diisohexadecanoylglycerol => CMP + H+ + Diisohexadecanoylphosphatidylserine | cytosol | 2.7.8.8 | - | -
isohexadecanoyl-CDPdiacylglycerol:sn-glycerol-3-phosphate 3-phosphatidyltransferase | Glycerol-3-phosphate + CDP-1,2-diisohexadecanoylglycerol => CMP + Diisohexadecanoylphosphatidylglycerophosphate | cytosol | 2.7.8.5 | - | -
D-Glucose-6-phosphate ketol-isomerase | D-glucose-6-phosphate <=> D-fructose-6-phosphate | cytosol | 5.3.1.9 | - | -
D-Mannose-6-phosphate ketol-isomerase | D-mannose-6-phosphate <=> D-fructose-6-phosphate | cytosol | 5.3.1.8 | - | -
trans-1,2-dihydrobenzene-1,2-diol:NADP+ oxidoreductase | NADP + trans-1,2-Dihydrobenzene-1,2-diol => NADPH + H+ + Catechol | cytosol | 1.3.1.20 | - | -
6-Phospho-beta-D-glucosyl-(1,4)-D-gluxose glucohydrolase | H2O + cellobiose 6-phoshate => D-Glucose + D-glucose-6-phosphate | cytosol | 3.2.1.86 | - | -
xylose isomerase | D-Glucose <=> D-Fructose | cytosol | 5.3.1.5 | - | -
ATP:D-fructose 6-phosphotransferase | ATP + D-Fructose => ADP + D-fructose-6-phosphate | cytosol | 2.7.1.1, 2.7.1.4 | - | -
Amylomaltase (maltohexaose) | Maltose + Maltohexaose <=> D-Glucose + Maltoheptaose | cytosol | 2.4.1.25 | - | -
Glucokinase | ATP + D-Glucose => ADP + beta-D-Glucose 6-phosphate | cytosol | 2.7.1.2 | - | -
beta-glucosidase (methyl-alpha-D-glucoside) | H2O + alpha-Methyl-D-glucoside <=> D-Glucose + Methanol | cytosol | 3.2.1.21 | - | -
beta-glucosidase | H2O + beta-Methylglucoside <=> D-Glucose + Methanol | cytosol | 3.2.1.21 | - | -
Hydorogen-peroxide:hydrogen-peroxide oxidoreductase | H2O2 + Methanol => 2 H2O + Formaldehyde | cytosol | 1.11.1.6, 1.11.1.7 | - | -
Protein-L-glutamate-O4-methyl-ester acylhydrolase | H2O + Protein glutamate methyl ester <=> H+ + Methanol + Protein glutamate | cytosol | 3.1.1.61 | - | -
S-Adenosyl-L-methionine:protein-L-glutamate O-methyltransferase | S-Adenosyl-L-methionine + Protein glutamate => S-Adenosyl-homocysteine + Protein glutamate methyl ester | cytosol | 2.1.1.80 | - | -
Glycerophosphodiester glycerophosphohydrolase | H2O + Glycerophosphodiester => Alcohol + Glycerol-3-phosphate | cytosol | 3.1.4.46 | - | -
G3POA_BS | Glycerol-3-phosphate + 0.1 Palmitoyl-CoA + 0.03 strcoa + 0.03 Myristoyl-CoA + 0.07 fa11coa + 0.17 fa12coa + 0.01 fa1coa + 0.2 fa3coa + 0.34 fa4coa + 0.05 fa6coa <=> CoA + 0.01 1ag3p_BS | cytosol | 2.3.1.15 | - | -
glycerol-3-phosphate O-acyltransferase | Glycerol-3-phosphate + 0.1 Palmitoyl-CoA + 0.03 strcoa + 0.03 Myristoyl-CoA + 0.07 Iso-C17:0 CoA + 0.17 Anteiso-C17:0 CoA + 0.01 Iso-C14:0 CoA + 0.2 Iso-C15:0 CoA + 0.34 Anteiso-C15:0 CoA + 0.05 Iso-C16:0 CoA <=> CoA + 0.01 1ag3p_BS | cytosol | 2.3.1.15 | - | -
glycerol-3-phosphate acyltransferase (C12:0) | Glycerol-3-phosphate + Dodecanoyl-ACP => ACP + 1-dodecanoyl-sn-glycerol 3-phosphate | cytosol | 2.3.1.15 | - | -
tetradecanoyl-ACP:[acyl-carrier-protein] transferase | CoA + Myristoyl-ACP <=> Myristoyl-CoA + ACP | cytosol | 2.3.1.1 | - | -
myristoyl-glycerol-3-phosphate O-acyltransferase | Glycerol-3-phosphate + Myristoyl-CoA => CoA + 1-tetradecanoyl-sn-glycerol 3-phosphate | cytosol | 2.3.1.15 | - | -
1-tetradecanoyl-sn-glycerol 3-phosphate O-acyltransferase (n-C14:0) | Myristoyl-ACP + 1-tetradecanoyl-sn-glycerol 3-phosphate => ACP + 1,2-ditetradecanoyl-sn-glycerol 3-phosphate | cytosol | 2.3.1.51 | - | -
1-tetradec-7-enoyl-sn-glycerol 3-phosphate O-acyltransferase (n-C14:1) | Tetradecenoyl-ACP + 1-tetradec-7-enoyl-sn-glycerol 3-phosphate <=> ACP + 1,2-ditetradec-7-enoyl-sn-glycerol 3-phosphate | cytosol | 2.3.1.51 | - | -
1-octadec-7-enoyl-sn-glycerol 3-phosphate O-acyltransferase (n-C18:1) | Octadecenoyl-ACP + 1-octadec-11-enoyl-sn-glycerol 3-phosphate <=> ACP + 1,2-dioctadec-11-enoyl-sn-glycerol 3-phosphate | cytosol | 2.3.1.51 | - | -
glycerol-3-phosphate acyltransferase (C14:1) | Glycerol-3-phosphate + Tetradecenoyl-ACP <=> ACP + 1-tetradec-7-enoyl-sn-glycerol 3-phosphate | cytosol | 2.3.1.15 | - | -
glycerol-3-phosphate acyltransferase (C18:1) | Glycerol-3-phosphate + Octadecenoyl-ACP <=> ACP + 1-octadec-11-enoyl-sn-glycerol 3-phosphate | cytosol | 2.3.1.15 | - | -
Lysophospholipase L1 (2-acylglycerophosphotidate, n-C18:1) (periplasm) | H2O + 1-octadec-11-enoyl-sn-glycerol 3-phosphate => H+ + Glycerol-3-phosphate + octadecenoate | cytosol | 3.1.1.5 | - | -
glycerol-3-phosphate acyltransferase (C14:0) | Glycerol-3-phosphate + Myristoyl-ACP => ACP + 1-tetradecanoyl-sn-glycerol 3-phosphate | cytosol | 2.3.1.15 | - | -
Lysophospholipase L1 (2-acylglycerophosphotidate, n-C14:0) (periplasm) | H2O + 1-tetradecanoyl-sn-glycerol 3-phosphate => H+ + Glycerol-3-phosphate + Myristic acid | cytosol | 3.1.1.5 | - | -
glycerol-3-phosphate acyltransferase (C16:0) | Glycerol-3-phosphate + Palmitoyl-ACP => ACP + 1-hexadecanoyl-sn-glycerol 3-phosphate | cytosol | 2.3.1.15 | - | -
1-hexadecanoyl-sn-glycerol 3-phosphate O-acyltransferase (n-C16:0) | Palmitoyl-ACP + 1-hexadecanoyl-sn-glycerol 3-phosphate => ACP + 1,2-dihexadecanoyl-sn-glycerol 3-phosphate | cytosol | 2.3.1.51 | - | -
Lysophospholipase L1 (2-acylglycerophosphotidate, n-C16:0) (periplasm) | H2O + 1-hexadecanoyl-sn-glycerol 3-phosphate => H+ + Glycerol-3-phosphate + Palmitate | cytosol | 3.1.1.5 | - | -
glycerol-3-phosphate acyltransferase (C16:1) | Glycerol-3-phosphate + Hexadecenoyl-ACP => ACP + 1-hexadec-9-enoyl-sn-glycerol 3-phosphate | cytosol | 2.3.1.15 | - | -
1-hexadec-7-enoyl-sn-glycerol 3-phosphate O-acyltransferase (n-C16:1) | Hexadecenoyl-ACP + 1-hexadec-9-enoyl-sn-glycerol 3-phosphate => ACP + 1,2-dihexadec-9-enoyl-sn-glycerol 3-phosphate | cytosol | 2.3.1.51 | - | -
Lysophospholipase L1 (2-acylglycerophosphotidate, n-C16:1) (periplasm) | H2O + 1-hexadec-9-enoyl-sn-glycerol 3-phosphate => H+ + Glycerol-3-phosphate + hexadecenoate | cytosol | 3.1.1.5 | - | -
glycerol-3-phosphate acyltransferase (C18:0) | Glycerol-3-phosphate + Octadecanoyl-ACP => ACP + 1-octadecanoyl-sn-glycerol 3-phosphate | cytosol | 2.3.1.15 | - | -
1-octadecanoyl-sn-glycerol 3-phosphate O-acyltransferase (n-C18:0) | Octadecanoyl-ACP + 1-octadecanoyl-sn-glycerol 3-phosphate => ACP + 1,2-dioctadecanoyl-sn-glycerol 3-phosphate | cytosol | 2.3.1.51 | - | -
Lysophospholipase L1 (2-acylglycerophosphotidate, n-C18:0) (periplasm) | H2O + 1-octadecanoyl-sn-glycerol 3-phosphate => H+ + Glycerol-3-phosphate + ocdca | cytosol | 3.1.1.5 | - | -
palmitoyl-glycerol-3-phosphate O-acyltransferase | Glycerol-3-phosphate + Palmitoyl-CoA => CoA + 1-hexadecanoyl-sn-glycerol 3-phosphate | cytosol | 2.3.1.15 | - | -
palmitoyl-1-acylglycerol-3-phosphate O-acyltransferase | Palmitoyl-CoA + 1-hexadecanoyl-sn-glycerol 3-phosphate => CoA + 1,2-dihexadecanoyl-sn-glycerol 3-phosphate | cytosol | 2.3.1.51 | - | -